One subsystem of E. coli iJR904 (bioasp/meneco-pp), a genome-scale metabolic model of an organism or community that the file does not name: 10 reactions.
The model file names no subsystems; reactions are grouped by the subsystem or pathway that their identifiers have in BiGG, VMH, KEGG or MetaCyc, so a group may be only a fragment of its pathway.

1. 2-Oxogluterate dehydrogenase, EC 1.2.1.52, 1.2.4.2, 1.8.1.4
   2-Oxoglutarate + CoA + NAD+ => CO2 + Succinyl-CoA + NADH  (cytosol)

2. Succinyl-CoA synthetase (ADP-forming), EC 6.2.1.5
   ATP C10H12N5O13P3 + CoA + Succinate <=> ADP C10H12N5O10P2 + Succinyl-CoA + Phosphate  (cytosol)

3. Aconitate hydratase, EC 4.2.1.3
   Citrate <=> Isocitrate  (cytosol)

4. Citrate lyase, EC 4.1.3.6
   Citrate => Acetate + Oxaloacetate  (cytosol)

5. Citrate synthase, EC 2.3.3.1, 2.3.3.16, 2.3.3.3
   Acetyl-CoA + H2O + Oxaloacetate => H+ + Citrate + CoA  (cytosol)

6. Fumarate reductase, EC 1.3.99.1
   2-Demethylmenaquinol 8 + Fumarate => Succinate + 2-Demethylmenaquinone 8  (cytosol)

7. SUCD1i
   FAD + Succinate => FADH2 + Fumarate  (cytosol)

8. Fumarase, EC 4.2.1.2
   Fumarate + H2O <=> mal-L  (cytosol)

9. Malate dehydrogenase (ubiquinone 8 as acceptor)
   mal-L + Ubiquinone-8 => Ubiquinol-8 + Oxaloacetate  (cytosol)

10. Malate dehydrogenase (menaquinone 8 as acceptor)
   mal-L + Menaquinone 8 => Menaquinol 8 + Oxaloacetate  (cytosol)

Subsystem: Citric Acid Cycle